AGORA2 Escherichia coli KTE51: Galactose metabolism
Organism: Escherichia coli KTE51
13 reactions and 20 genes.

1. 2-dehydro-3-deoxy-6-phosphogalactonate aldolase, EC 4.1.2.21
   2-Dehydro-3-deoxy-D-galactonate 6-phosphate <=> Glyceraldehyde 3-phosphate + Pyruvate  (cytosol)
   Genes: A1SA_RS17920 or A1SA_RS21080

2. Tagatose-bisphosphate aldolase, EC 4.1.2.40
   D-Tagatose 1,6-biphosphate <=> Dihydroxyacetone phosphate + Glyceraldehyde 3-phosphate  (cytosol)
   Genes: A1SA_RS20700

3. galactose-6-phosphate isomerase, EC 5.3.1.26
   6-Phospho-D-galactose <=> D-Tagatose 6-phosphate  (cytosol)
   Genes: WP_000151748.1 or A1SA_RS13855

4. Galactitol-1-phosphate dehydrogenase, EC 1.1.1.251
   Galactitol 1-phosphate + NAD+ <=> H+ + NADH + D-Tagatose 6-phosphate  (cytosol)
   Genes: (A1SA_RS02830 or WP_001555097.1) or (A1SA_RS02830 or WP_001555097.1)

5. galactonate dehydratase, EC 4.2.1.6
   D-Galactonate => 2-Dehydro-3-deoxy-D-galactonate + H2O  (cytosol)
   Genes: A1SA_RS17925 or A1SA_RS17925

6. galactitol-1-phosphate:NAD+ oxidoreductase
   Galactitol 1-phosphate + NAD+ <=> L-Tagatose 6-phosphate + NADH  (cytosol)
   Genes: A1SA_RS02830 or WP_001555097.1

7. 3-Ketolactose galactohydrolase
   3-Ketolactose + H2O <=> 3-Keto-beta-D-galactose + beta D-glucose  (cytosol)
   Genes: A1SA_RS12395 or WP_000177906.1

8. b-galactosidase, EC 3.2.1.23
   H2O + Lactose => D-Galactose + D-glucose  (cytosol)
   Genes: (A1SA_RS12395 or WP_000177906.1) or (WP_000177906.1 or A1SA_RS12395)

9. Galactokinase, EC 2.7.1.6
   ATP + D-Galactose => ADP + D-galactopyranose 1-phosphate + H+  (cytosol)
   Genes: WP_001554808.1 or A1SA_RS10615

10. Galactose-1-Phosphate Uridylyltransferase, EC 2.7.7.10, 2.7.7.64
   D-galactopyranose 1-phosphate + H+ + UTP <=> Diphosphate + UDP-D-galactose(2-)  (cytosol)
   Genes: WP_000191497.1 or A1SA_RS10610

11. UDPglucose 4-Epimerase, EC 5.1.3.2
   UDPglucose <=> UDP-D-galactose(2-)  (cytosol)
   Genes: WP_001554809.1 or A1SA_RS10605

12. UDPglucose-Hexose-1-Phosphate Uridylyltransferase, EC 2.7.7.12
   D-galactopyranose 1-phosphate + UDPglucose <=> D-Glucose 1-phosphate + UDP-D-galactose(2-)  (cytosol)

13. UTP-Glucose-1-Phosphate Uridylyltransferase, EC 2.7.7.9
   D-Glucose 1-phosphate + H+ + UTP <=> Diphosphate + UDPglucose  (cytosol)
   Genes: A1SA_RS07490 or WP_000718995.1 or WP_000183060.1 or A1SA_RS03050